Citrate cycle (TCA cycle) in Chlamydia trachomatis E/SW3
Subsystem of Path2Models BMID000000142535, a genome-scale metabolic model of Chlamydia trachomatis E/SW3. It holds 20 reactions and 17 genes.
The model assigns no subsystems; reactions are grouped by the KEGG pathway of their KEGG reaction, so a group may be only a fragment of its pathway. Arrows are two-way because the pipeline did not curate directions.

- H2O + fumarate(2-) <-> (S)-malate in the intracellular. (S)-malate hydro-lyase (fumarate-forming) (EC 4.2.1.2), encoded by ESW3_8711. KEGG R01082.
- H(+) + NADH(2-) + oxaloacetate <-> NAD(+) + (S)-malate in the intracellular. (S)-malate:NAD+ oxidoreductase (EC 1.1.1.299, 1.1.1.37, 1.1.1.38), encoded by ESW3_3811. KEGG R00342.
- H(+) + NADH(2-) + Enzyme N6-(lipoyl)lysine <-> dihydrolipoylprotein + NAD(+) in the intracellular. enzyme N6-(dihydrolipoyl)lysine:NAD+ oxidoreductase (EC 1.8.1.4), encoded by ESW3_5671 or ESW3_0551 or ESW3_0561 or ESW3_4061 or ESW3_3451 or ESW3_2471 or ESW3_2481 or ESW3_2491. KEGG R07618.
- dihydrolipoylprotein + acetyl-CoA(4-) <-> CoA + [Dihydrolipoyllysine-residue acetyltransferase] S-acetyldihydrolipoyllysine in the intracellular. acetyl-CoA:enzyme N6-(dihydrolipoyl)lysine S-acetyltransferase (EC 2.3.1.12), encoded by ESW3_2491 or ESW3_2471 or ESW3_2481 or ESW3_5671. KEGG R02569.
- H(+) + [Dihydrolipoyllysine-residue acetyltransferase] S-acetyldihydrolipoyllysine + Thiamine diphosphate <-> 2-Hydroxyethyl-ThPP + Enzyme N6-(lipoyl)lysine in the intracellular. R03270 (EC 1.2.4.1), encoded by ESW3_2471 or ESW3_2481 or ESW3_2491 or ESW3_5671. KEGG R03270.
- H(+) + H(+) + pyruvate + Thiamine diphosphate <-> CO(2) + 2-Hydroxyethyl-ThPP in the intracellular. pyruvate:thiamin diphosphate acetaldehydetransferase (decarboxylating) (EC 1.2.4.1, 2.2.1.6, 4.1.1.1), encoded by ESW3_2471 or ESW3_2481 or ESW3_2491 or ESW3_5671 or MetaCyc_GJU4_259_MONOMER or MetaCyc_GJU4_260_MONOMER or MetaCyc_GJU4_261_MONOMER. KEGG R00014.
- H(+) + oxaloacetate + GTP <-> CO(2) + GDP(2-) + phosphoenolpyruvate in the intracellular. GTP:oxaloacetate carboxy-lyase (adding GTP;phosphoenolpyruvate-forming) (EC 4.1.1.32), encoded by ESW3_7221 or MetaCyc_GJU4_751_MONOMER. KEGG R00431.
- H(+) + CO(2) + phosphoenolpyruvate + IDP <-> ITP(3-) + oxaloacetate in the intracellular. ITP:oxaloacetate carboxy-lyase (adding ITP; phosphoenolpyruvate-forming) (EC 4.1.1.32, 4.1.1.49), encoded by ESW3_7221. KEGG R00726.
- H(+) + phosphate + IDP + succinyl-CoA(5-) <-> CoA + succinate(2-) + ITP(3-) in the intracellular. Succinate:CoA ligase (IDP-forming) (EC 6.2.1.4), encoded by ESW3_8361 or ESW3_8371. KEGG R00727.
- ADP + phosphate + succinyl-CoA(5-) <-> CoA + succinate(2-) + ATP in the intracellular. Succinate:CoA ligase (ADP-forming) (EC 6.2.1.4, 6.2.1.5), encoded by ESW3_8361 or ESW3_8371. KEGG R00405.
- H(+) + CoA + succinate(2-) + GTP <-> GDP(2-) + phosphate + succinyl-CoA(5-) in the intracellular. Succinate:CoA ligase (GDP-forming) (EC 6.2.1.4), encoded by ESW3_8361 or ESW3_8371. KEGG R00432.
- dihydrolipoylprotein + succinyl-CoA(5-) <-> CoA + [Dihydrolipoyllysine-residue succinyltransferase] S-succinyldihydrolipoyllysine in the intracellular. succinyl-CoA:enzyme N6-(dihydrolipoyl)lysine S-succinyltransferase (EC 2.3.1.61), encoded by ESW3_0561 or ESW3_4061 or ESW3_0551 or ESW3_5671. KEGG R02570.
- [Dihydrolipoyllysine-residue succinyltransferase] S-succinyldihydrolipoyllysine + Thiamine diphosphate <-> 3-Carboxy-1-hydroxypropyl-ThPP + Enzyme N6-(lipoyl)lysine in the intracellular. R03316 (EC 1.2.4.2), encoded by ESW3_0551 or ESW3_0561 or ESW3_4061 or ESW3_5671. KEGG R03316.
- 2 H(+) + 2-oxoglutarate + Thiamine diphosphate <-> CO(2) + 3-Carboxy-1-hydroxypropyl-ThPP in the intracellular. R00621 (EC 1.2.4.2), encoded by ESW3_0551 or ESW3_0561 or ESW3_4061 or ESW3_5671. KEGG R00621.
- H(+) + CO(2) + reduced ferredoxin + acetyl-CoA(4-) <-> CoA + oxidized ferredoxin + pyruvate in the intracellular. pyruvate:ferredoxin 2-oxidoreductase (CoA-acetylating) (EC 1.2.7.-, 1.2.7.1), encoded by ESW3_2471 or ESW3_2481 or ESW3_2491 or ESW3_5671. KEGG R01196.
- 2 H(+) + CO(2) + 2 reduced ferredoxin + succinyl-CoA(5-) <-> CoA + 2 oxidized ferredoxin + 2-oxoglutarate in the intracellular. 2-oxoglutarate:ferredoxin oxidoreductase (decarboxylating) (EC 1.2.7.3), encoded by ESW3_0551 or ESW3_0561 or ESW3_4061 or ESW3_5671. KEGG R01197.
- H(+) + oxalatosuccinate(3-) <-> CO(2) + 2-oxoglutarate in the intracellular. oxalosuccinate carboxy-lyase (2-oxoglutarate-forming) (EC 1.1.1.41, 1.1.1.42, 4.1.1.-), no gene assigned. KEGG R00268.
- CO(2) + ADP + phosphoenolpyruvate <-> ATP + oxaloacetate in the intracellular. ATP:oxaloacetate carboxy-lyase (transphosphorylating;phosphoenolpyruvate-forming) (EC 4.1.1.49), encoded by ESW3_7221 or MetaCyc_GJU4_751_MONOMER. KEGG R00341.
- H2O + acetyl-CoA(4-) + oxaloacetate <-> H(+) + CoA + citrate in the intracellular. acetyl-CoA:oxaloacetate C-acetyltransferase (thioester-hydrolysing) (EC 2.3.3.1, 2.3.3.3, 4.1.3.7), no gene assigned. KEGG R00351.
- H2O + cis-aconitate(3-) <-> citrate in the intracellular. citrate hydro-lyase (cis-aconitate-forming) (EC 4.2.1.3, 4.2.1.4), no gene assigned. KEGG R01325.

Genes: ESW3_2471, ESW3_2481, ESW3_2491, ESW3_5671, MetaCyc_GJU4_259_MONOMER, MetaCyc_GJU4_260_MONOMER, MetaCyc_GJU4_261_MONOMER, ESW3_0551, ESW3_0561, ESW3_4061, ESW3_3451, ESW3_7221, MetaCyc_GJU4_751_MONOMER, ESW3_8361, ESW3_8371, ESW3_8711, ESW3_3811